AGORA 1.03 Clostridium paraputrificum AGR2156: Starch and sucrose metabolism
Organism: Clostridium paraputrificum AGR2156
21 reactions and 22 genes.

1. Amylomaltase (maltotriose), EC 2.4.1.25
   Maltose + maltotriose -> D-glucose + Maltotetraose  (cytosol)
   Genes: g.208693.CDS.2137

2. beta-glucosidase (methyl-alpha-D-glucoside)
   H2O + alpha-Methyl-D-glucoside <-> D-glucose + methanol  (cytosol)
   Genes: g.208693.CDS.24 or g.208693.CDS.1877 or g.208693.CDS.1789 or g.208693.CDS.994 or g.208693.CDS.907 or g.208693.CDS.2288

3. beta-glucosidase
   H2O + beta-Methylglucoside <-> D-glucose + methanol  (cytosol)
   Genes: g.208693.CDS.1877 or g.208693.CDS.24 or g.208693.CDS.1789 or g.208693.CDS.994 or g.208693.CDS.2288 or g.208693.CDS.907

4. Amylomaltase (maltotetraose), EC 2.4.1.25
   Maltose + Maltotetraose -> D-glucose + maltopentaose  (cytosol)
   Genes: g.208693.CDS.2137

5. Amylomaltase (maltopentaose), EC 2.4.1.25
   Maltose + maltopentaose -> D-glucose + Maltohexaose  (cytosol)
   Genes: g.208693.CDS.2137

6. Amylomaltase (maltohexaose), EC 2.4.1.25
   Maltose + Maltohexaose -> D-glucose + maltoheptaose  (cytosol)
   Genes: g.208693.CDS.2137

7. Alpha-Amylase, Extracellular (Strch1 -> Strch2)
   8 H2O + starch, structure 1 (1,6-{7[1,4-Glc], 4[1,4-Glc]}) -> 8 D-glucose + starch, structure 2 (1,6-{2[1,4-Glc], [1,4-Glc]})  (extracellular space)

8. Oligo-1, 6-Glucosidase (Strch2 ->Strch3), Extracellular
   H2O + starch, structure 2 (1,6-{2[1,4-Glc], [1,4-Glc]}) -> D-glucose + Maltose  (extracellular space)

9. Alpha-Amylase, Extracellular (Glygn2 -> Glygn4)
   glycogen, structure 2 (glycogenin-1,6-{7[1,4-Glc], 4[1,4-Glc]}) + 8 H2O -> 8 D-glucose + glycogen, structure 4 (glycogenin-1,6-{2[1,4-Glc], [1,4-Glc]})  (extracellular space)

10. Oligo-1, 6-Glucosidase (Glygn4 -> Glygn5), Extracellular
   glycogen, structure 4 (glycogenin-1,6-{2[1,4-Glc], [1,4-Glc]}) + H2O -> D-glucose + glycogen, structure 5 (glycogenin-2[1,4-Glc])  (extracellular space)

11. Glucoamylase, Extracellular (Glygn5 -> Malt)
   glycogen, structure 5 (glycogenin-2[1,4-Glc]) + H2O -> Tyr-194 of apo-glycogenin protein (primer for glycogen synthesis) + Maltose  (extracellular space)

12. 1,4-beta-D-Glucan glucohydrolase, EC 3.2.1.21, 3.2.1.74
   cellobiose + H2O -> 2 D-glucose  (cytosol)
   Genes: g.208693.CDS.907 or g.208693.CDS.2288 or g.208693.CDS.994 or g.208693.CDS.1789 or g.208693.CDS.1877 or g.208693.CDS.24

13. 1,4-beta-D-Glucan glucohydrolase, reversible
   cellobiose + H2O <-> 2 beta D-glucose  (cytosol)
   Genes: g.208693.CDS.994 or g.208693.CDS.907 or g.208693.CDS.2288 or g.208693.CDS.1877 or g.208693.CDS.24 or g.208693.CDS.1789

14. beta-fructofuranosidase, EC 3.2.1.26
   H2O + Sucrose 6-phosphate -> D-Fructose + D-Glucose 6-phosphate  (cytosol)

15. glycogen synthase (ADPGlc), EC 2.4.1.21
   ADP alpha-D-glucoside(2-) -> ADP + Glycogen + H+  (cytosol)
   Genes: g.208693.CDS.3406

16. glycogen phosphorylase
   Glycogen + phosphate -> D-Glucose 1-phosphate  (cytosol)
   Genes: g.208693.CDS.3115 or g.208693.CDS.2181

17. 3 phospho D glyceroyl phosphate alpha D glucose 1 phosphate 6 phosphotransferase
   3-Phospho-D-glyceroyl phosphate + D-Glucose 1-phosphate <-> 3-Phospho-D-glycerate + Alpha-D-Glucose 1,6-bisphosphate  (cytosol)
   Genes: g.208693.CDS.2074 or g.208693.CDS.268 or g.208693.CDS.40

18. Alpha-Glucosidase, EC 3.2.1.20
   H2O + Maltose -> 2 D-glucose  (cytosol)
   Genes: g.208693.CDS.2642 or g.208693.CDS.113 or (g.208693.CDS.1474 or g.208693.CDS.2662)

19. maltose-6-phosphate hydrolase
   H2O + Maltose 6-phosphate -> D-Glucose 6-phosphate + D-glucose  (cytosol)
   Genes: g.208693.CDS.1854 or g.208693.CDS.2587 or g.208693.CDS.3133

20. maltose O-acetyltransferase, EC 2.3.1.79
   Acetyl-CoA + Maltose <-> Acetyl-maltose + CoA  (cytosol)
   Genes: g.208693.CDS.2271

21. trehalose-6-phosphate hydrolase, EC 3.2.1.122, 3.2.1.93
   H2O + alpha,alpha-Trehalose 6-phosphate -> D-Glucose 6-phosphate + D-glucose  (cytosol)
   Genes: g.208693.CDS.2595

Genes: g.208693.CDS.2137, g.208693.CDS.907, g.208693.CDS.2288, g.208693.CDS.994, g.208693.CDS.1789, g.208693.CDS.1877, g.208693.CDS.24, g.208693.CDS.2074, g.208693.CDS.268, g.208693.CDS.40, g.208693.CDS.3115, g.208693.CDS.2181, g.208693.CDS.3406, g.208693.CDS.2642, g.208693.CDS.113, g.208693.CDS.1474, g.208693.CDS.2662, g.208693.CDS.1854, g.208693.CDS.2587, g.208693.CDS.3133, g.208693.CDS.2271, g.208693.CDS.2595